Secondary Metabolites: Threonine Biosynthesis from Aspartate (SMP0448839)

Organism: Cedecea davisae DSM 4568
Category: Metabolite Pathway / Metabolic
Propagated by homology from SMP0000992

Summary
The biosynthesis of threonine starts with L-aspartic acid being phosphorylated by an ATP driven Aspartate kinase resulting in an a release of an ADP and an L-aspartyl-4-phosphate. This compound interacts with a hydrogen ion through an NADPH driven aspartate semialdehyde dehydrogenase resulting in the release of a phosphate, an NADP and a L-aspartate-semialdehyde.The latter compound interacts with a hydrogen ion through a NADPH driven aspartate kinase / homoserine dehydrogenase resulting in the release of an NADP and a L-homoserine. L-homoserine is phosphorylated through an ATP driven homoserine kinase resulting in the release of an ADP, a hydrogen ion and a O-phosphohomoserine. The latter compound then interacts with a water molecule threonine synthase resulting in the release of a phosphate and an L-threonine.